Lactobacillus gasseri strain 4M13 (Tjmoutinho/Lactobacillus): Pentose phosphate pathway
Organism: Lactobacillus gasseri
14 reactions and 13 genes.
The model file names no subsystems; reactions are grouped by the subsystem or pathway that their identifiers have in BiGG, VMH, KEGG or MetaCyc, so a group may be only a fragment of its pathway.

- ATP + D-Ribose ⇌ ADP + H+ + ribose-5-phosphate in the cytosol. ATP:D-ribose 5-phosphotransferase (EC 2.7.1.15), encoded by 1596__SBML_DOT6SBML_DOT__peg_._327.
- ATP + ribose-5-phosphate ⇌ AMP + H+ + PRPP in the cytosol. ATP:D-ribose-5-phosphate diphosphotransferase (EC 2.7.6.1), encoded by 1596__SBML_DOT6SBML_DOT__peg_._701 or 1596__SBML_DOT6SBML_DOT__peg_._825.
- Ribose 1-phosphate ⇌ ribose-5-phosphate in the cytosol. D-Ribose 1,5-phosphomutase (EC 5.4.2.2, 5.4.2.7), encoded by 1596__SBML_DOT6SBML_DOT__peg_._696.
- ATP + 2-keto-3-deoxygluconate ⇌ ADP + H+ + 2-Keto-3-deoxy-6-phosphogluconate in the cytosol. ATP:2-dehydro-3-deoxy-D-gluconate 6-phosphotransferase (EC 2.7.1.178, 2.7.1.45), encoded by 1596__SBML_DOT6SBML_DOT__peg_._1075.
- ATP + Glycerate ⇌ ADP + H+ + 2-Phospho-D-glycerate in the cytosol. ATP:(R)-glycerate 2-phosphotransferase (EC 2.7.1.-, 2.7.1.165, 2.7.1.31), encoded by 1596__SBML_DOT6SBML_DOT__peg_._270.
- ADP + H+ + deoxyribose-5-phosphate ⇌ ATP + Thyminose in the cytosol. Deoxyribokinase (EC 2.7.1.15), encoded by 1596__SBML_DOT6SBML_DOT__peg_._327.
- ATP + GLCN ⇌ ADP + H+ + 6-Phospho-D-gluconate in the cytosol. ATP:D-Gluconate 6-phosphotransferase (EC 2.7.1.12), encoded by 1596__SBML_DOT6SBML_DOT__peg_._565 or 1596__SBML_DOT6SBML_DOT__peg_._565.
- NADP + 6-Phospho-D-gluconate → NADPH + CO2 + D-Ribulose5-phosphate in the cytosol. 6-Phospho-D-gluconate:NADP+ 2-oxidoreductase (decarboxylating) (EC 1.1.1.351, 1.1.1.44), encoded by 1596__SBML_DOT6SBML_DOT__peg_._953.
- D-Ribulose5-phosphate ⇌ D-Xylulose5-phosphate in the cytosol. D-Ribulose-5-phosphate 3-epimerase (EC 5.1.3.1), encoded by 1596__SBML_DOT6SBML_DOT__peg_._242 or 1596__SBML_DOT6SBML_DOT__peg_._1696.
- Phosphate + D-Xylulose5-phosphate → H2O + Glyceraldehyde3-phosphate + Acetylphosphate in the cytosol. D-Xylulose 5-phosphate D-glyceraldehyde-3-phosphate-lyase (adding phosphate; acetyl-phosphate-forming) (EC 4.1.2.22, 4.1.2.9), encoded by 1596__SBML_DOT6SBML_DOT__peg_._321.
- Glyceraldehyde3-phosphate + Sedoheptulose7-phosphate → ribose-5-phosphate + D-Xylulose5-phosphate in the cytosol. Sedoheptulose-7-phosphate:D-glyceraldehyde-3-phosphate glycolaldehyde transferase (EC 2.2.1.1), no gene assigned.
- D-Ribulose5-phosphate → ribose-5-phosphate in the cytosol. D-ribose-5-phosphate aldose-ketose-isomerase (EC 5.3.1.6), no gene assigned.
- NADP + beta-D-Glucose 6-phosphate ⇌ NADPH + H+ + 6-phospho-D-glucono-1-5-lactone in the cytosol. beta-D-Glucose-6-phosphate:NADP+ 1-oxoreductase (EC 1.1.1.49), encoded by 1596__SBML_DOT6SBML_DOT__peg_._492.
- H2O + 6-phospho-D-glucono-1-5-lactone → H+ + 6-Phospho-D-gluconate in the cytosol. 6-Phospho-D-glucono-1,5-lactone lactonohydrolase (EC 3.1.1.31), encoded by 1596__SBML_DOT6SBML_DOT__peg_._1462.